Fructose and mannose metabolism in Mycoplasma pneumoniae M129-B7
Subsystem of Path2Models BMID000000142120, a genome-scale metabolic model of Mycoplasma pneumoniae M129-B7. It holds 6 reactions and 5 genes.
The model assigns no subsystems; reactions are grouped by the KEGG pathway of their KEGG reaction, so a group may be only a fragment of its pathway. Arrows are two-way because the pipeline did not curate directions.

reaction | equation | compartment | EC | gene rule | PMID
MNXR2301_i: ATP:D-fructose-1-phosphate 6-phosphotransferase | H(+) + D-fructofuranose 1,6-bisphosphate(4-) + ADP ⇌ ATP + D-fructofuranose 1-phosphate(2-) | intracellular | 2.7.1.56 | MetaCyc_GJ6Z_82_MONOMER | -
MNXR2185_i: D-Fructose 1-phosphate D-glyceraldehyde-3-phosphate-lyase | D-glyceraldehyde + glycerone phosphate ⇌ D-fructofuranose 1-phosphate(2-) | intracellular | 4.1.2.13 | MetaCyc_GJ6Z_27_MONOMER | -
MNXR4351_i: D-mannose 6-phosphate 1,6-phosphomutase | alpha-D-mannose 1-phosphate(2-) ⇌ D-mannopyranose 6-phosphate(2-) | intracellular | 5.4.2.8 | MetaCyc_GJ6Z_68_MONOMER | -
MNXR2184_i: D-fructose-1,6-bisphosphate D-glyceraldehyde-3-phosphate-lyase (glycerone-phosphate-forming) | D-fructofuranose 1,6-bisphosphate(4-) ⇌ D-glyceraldehyde 3-phosphate + glycerone phosphate | intracellular | 4.1.2.13 | MetaCyc_GJ6Z_27_MONOMER | -
MNXR5115_i: D-glyceraldehyde-3-phosphate aldose-ketose-isomerase | glycerone phosphate ⇌ D-glyceraldehyde 3-phosphate | intracellular | 5.3.1.1 | MetaCyc_GJ6Z_675_MONOMER | -
MNXR39694_i: ATP:D-fructose-6-phosphate 1-phosphotransferase | H(+) + D-fructofuranose 1,6-bisphosphate(4-) + ADP ⇌ ATP + beta-D-fructofuranose 6-phosphate(2-) | intracellular | 2.7.1.11 | MetaCyc_GJ6Z_309_MONOMER | -